Transport reactions in Homo sapiens (part 14 of 21)
Subsystem of blankName (saracardoso/Metabolic_Models), a genome-scale metabolic model of Homo sapiens. It holds 4034 reactions and 586 genes.

- ATP [cytosol] + H2O [cytosol] + pristanic acid [cytosol] → ADP [cytosol] + H+ [cytosol] + Pi [cytosol] + pristanic acid [extracellular]. Transport (ATP-Dependent) into Extracellular Space, no gene assigned. PMID 9831619, 5555776, 23104810.
- retinyl-ester [cytosol] → retinyl-ester [extracellular]. Fatty Acid Retinol Efflux, no gene assigned. PMID 1503811.
- Fatty Acid 9-Cis-Retinol [cytosol] → Fatty Acid 9-Cis-Retinol [extracellular]. Fatty Acid Retinol Efflux (9-Cis), no gene assigned. PMID 1503811. Closed in the default model.
- Protein-Linked Serine Or Threonine Residue (O-Glycosylation Site) [Golgi apparatus] ⇌ Protein-Linked Serine Or Threonine Residue (O-Glycosylation Site) [lysosome]. Ser/Thr Transport (from Golgi to Lysosome), no gene assigned. PMID 10811962, 11161786.
- taurocholate [peroxisome] → taurocholate [cytosol]. Bile Acid Intracellular Transport (EC 3.2.1.26), no gene assigned. Closed in the default model.
- taurochenodeoxycholate [peroxisome] → taurochenodeoxycholate [cytosol]. Bile Acid Intracellular Transport, no gene assigned. Closed in the default model.
- H2O [cytosol] + thiamin-P [extracellular] → H2O [extracellular] + thiamin-P [cytosol]. Thiamine Monophosphate Transport in via Anion Antiport, encoded by SLC19A1. PMID 10542220, 14770311. Closed in the default model.
- 2 H2O [mitochondria] + thiamin-PP [cytosol] → 2 H2O [cytosol] + thiamin-PP [mitochondria]. Thiamine Diphosphate Transport in via Anion Antiport, Mitochondria, no gene assigned. PMID 12014993. Closed in the default model.
- 3 H2O [extracellular] + thiamin-PPP [cytosol] → 3 H2O [cytosol] + thiamin-PPP [extracellular]. Thiamine Triphosphate Transport in via Anion Antiport, encoded by SLC19A1. PMID 10542220, 14770311. Closed in the default model.
- (5Z,8Z,11Z,14Z,17Z)-eicosapentaenoyl-CoA [cytosol] ⇌ (5Z,8Z,11Z,14Z,17Z)-eicosapentaenoyl-CoA [peroxisome]. Fatty Acid Intracellular Transport, no gene assigned.
- 26-hydroxycholesterol [endoplasmic reticulum] → 26-hydroxycholesterol [mitochondria]. 27 Hydroxy Cholesterol Transport, no gene assigned. Closed in the default model.
- 26-hydroxycholesterol [mitochondria] → 26-hydroxycholesterol [cytosol]. Transport of 26-Hydroxycholesterol, Intracellular, no gene assigned. Closed in the default model.
- 26-hydroxycholesterol [cytosol] → 26-hydroxycholesterol [extracellular]. Transport of 26-Hydroxycholesterol, Extracellular Space, within Lipoproteins, no gene assigned. PMID 10998465.
- cholest-5-ene-3beta,7alpha,24(S)-triol [endoplasmic reticulum] → cholest-5-ene-3beta,7alpha,24(S)-triol [cytosol]. 24 Trihydroxy Cholesterol Transport (EC 6.2.1.7), no gene assigned. Closed in the default model.
- cholest-5-ene-3beta,7alpha,24(S)-triol [cytosol] → cholest-5-ene-3beta,7alpha,24(S)-triol [extracellular]. 24 Trihydroxy Cholesterol Transport (EC 6.2.1.7), no gene assigned. Closed in the default model.
- cholest-5-ene-3beta,7alpha,25-triol [endoplasmic reticulum] → cholest-5-ene-3beta,7alpha,25-triol [cytosol]. 25 Trihydroxy Cholesterol Transport (EC 6.2.1.7), no gene assigned. Closed in the default model.
- cholest-5-ene-3beta,7alpha,25-triol [cytosol] → cholest-5-ene-3beta,7alpha,25-triol [extracellular]. 25 Trihydroxy Cholesterol Transport (EC 6.2.1.7), no gene assigned. Closed in the default model.
- cholest-5-ene-3beta,7alpha,27-triol [endoplasmic reticulum] → cholest-5-ene-3beta,7alpha,27-triol [cytosol]. 27 Trihydroxy Cholesterol Transport, no gene assigned. Closed in the default model.
- cholest-5-ene-3beta,7alpha,27-triol [cytosol] → cholest-5-ene-3beta,7alpha,27-triol [extracellular]. 27 Trihydroxy Cholesterol Transport, no gene assigned. Closed in the default model.
- arachidonate [lysosome] → arachidonate [endoplasmic reticulum]. Transport Reaction, no gene assigned. PMID 11023036, 12739169, 12856180, 12883891, 1554704, 18021224, 4553030, 793184, 8725559, 8781017.
- palmitate [lysosome] → palmitate [endoplasmic reticulum]. Transport Reaction, no gene assigned. PMID 11023036, 12739169, 12856180, 12883891, 1554704, 18021224, 4553030, 793184, 8725559, 8781017. Closed in the default model.
- stearidonic acid [lysosome] → stearidonic acid [endoplasmic reticulum]. Solute Carrier Family 27 (Fatty Acid Transporter), Member 5 Tcdb:4.C.1.1.5 Tcdb:4.C.1.1.8, encoded by SLC27A5. PMID 11023036, 12739169, 12856180, 12883891, 1554704, 18021224, 4553030, 793184, 8725559, 8781017.
- linoleate [lysosome] → linoleate [endoplasmic reticulum]. Vesicular Transport, no gene assigned. PMID 11023036, 12739169, 12856180, 12883891, 1554704, 18021224, 4553030, 793184, 8725559, 8781017.
- choloyl-CoA [endoplasmic reticulum] ⇌ choloyl-CoA [cytosol]. Postulated Transport Reaction, no gene assigned. PMID 10884298, 6469982.
- choloyl-CoA [cytosol] → choloyl-CoA [peroxisome]. MAR01656, no gene assigned. PMID 10884298, 6469982. Closed in the default model.
- choloyl-CoA [cytosol] + H+ [inner mitochondria] → choloyl-CoA [mitochondria] + H+ [mitochondria]. MAR07758, encoded by DBI.
- 25(R)DHCA-CoA [endoplasmic reticulum] + ATP [endoplasmic reticulum] + H2O [endoplasmic reticulum] → 25(R)DHCA-CoA [peroxisome] + ADP [endoplasmic reticulum] + H+ [endoplasmic reticulum] + Pi [endoplasmic reticulum]. Postulated Transport Reaction, no gene assigned. PMID 12543708, 17034878. Closed in the default model.
- ATP [peroxisome] + H2O [peroxisome] + taurocholate [peroxisome] → ADP [peroxisome] + H+ [peroxisome] + Pi [peroxisome] + taurocholate [extracellular]. Vesicular Transport, no gene assigned. PMID 12663868, 14716480, 15209530, 15297262, 1599411, 17416343, 9068608. Closed in the default model.
- ATP [peroxisome] + H2O [peroxisome] + taurochenodeoxycholate [peroxisome] → ADP [peroxisome] + H+ [peroxisome] + Pi [peroxisome] + taurochenodeoxycholate [extracellular]. Vesicular Transport, no gene assigned. PMID 15297262, 17416343. Closed in the default model.
- gamma-linolenate [lysosome] → gamma-linolenate [endoplasmic reticulum]. Vesicular Transport (EC 3.1.1.13), no gene assigned. PMID 11023036, 12739169, 12856180, 12883891, 1554704, 18021224, 4553030, 793184, 8725559, 8781017. Closed in the default model.
- oleate [lysosome] → oleate [endoplasmic reticulum]. Vesicular Transport (EC 3.1.1.13), no gene assigned. PMID 11023036, 12739169, 12856180, 12883891, 1554704, 18021224, 4553030, 793184, 8725559, 8781017. Closed in the default model.
- palmitolate [lysosome] → palmitolate [endoplasmic reticulum]. Vesicular Transport (EC 3.1.1.13), no gene assigned. PMID 11023036, 12739169, 12856180, 12883891, 1554704, 18021224, 4553030, 793184, 8725559, 8781017. Closed in the default model.
- linolenate [lysosome] → linolenate [endoplasmic reticulum]. Vesicular Transport, no gene assigned. PMID 11023036, 12739169, 12856180, 12883891, 1554704, 18021224, 4553030, 793184, 8725559, 8781017.
- dihomo-gamma-linolenate [lysosome] → dihomo-gamma-linolenate [endoplasmic reticulum]. Vesicular Transport, no gene assigned. PMID 11023036, 12739169, 12856180, 12883891, 1554704, 18021224, 4553030, 793184, 8725559, 8781017. Closed in the default model.
- formaldehyde [extracellular] ⇌ formaldehyde [cytosol]. Free Diffusion (EC 4.2.1.1), no gene assigned. PMID 10938543, 11493685, 12713833, 12747791, 14640555, 17259996, 17504134, 17826101, 7011879, 7672338.
- formaldehyde [cytosol] → formaldehyde [mitochondria]. MAR08532, no gene assigned. Closed in the default model.
- formaldehyde [cytosol] → formaldehyde [peroxisome]. MAR03867, no gene assigned. Closed in the default model.
- formaldehyde [cytosol] → formaldehyde [lysosome]. MAR08531, no gene assigned. Closed in the default model.
- Pi [cytosol] → Pi [extracellular]. Facilitated Diffusion (EC 4.2.1.1), no gene assigned. PMID 10938543, 11493685, 12713833, 12747791, 14640555, 17259996, 17504134, 17826101, 7011879, 7672338. Closed in the default model.
- palmitoleoyl-CoA [cytosol] → palmitoleoyl-CoA [mitochondria]. Postulated Transport Reaction (EC 2.3.1.86), no gene assigned. Closed in the default model.
- gamma-linolenoyl-CoA [cytosol] ⇌ gamma-linolenoyl-CoA [endoplasmic reticulum]. Utilized Transport, no gene assigned. PMID 10049700, 10574970, 11389679, 11557028, 11564694, 12824232, 12930836, 14574404, 16288981, 911815.
- dihomo-gamma-linolenoyl-CoA [cytosol] → dihomo-gamma-linolenoyl-CoA [endoplasmic reticulum]. Utilized Transport, no gene assigned. PMID 10049700, 10574970, 11389679, 11557028, 11564694, 12824232, 12930836, 14574404, 16288981, 911815. Closed in the default model.
- 1.5 Na+ [extracellular] + Pi [extracellular] ⇌ 1.5 Na+ [cytosol] + Pi [cytosol]. Phosphate Transport In/Out via Na+ Symporter, encoded by SLC20A1 or SLC20A2. PMID 12759754.
- O-acetylcarnitine [peroxisome] ⇌ O-acetylcarnitine [cytosol]. Transport of Acetylcarnitine from Peroxisomes to Cytosol, encoded by SLC25A20. PMID 11257506.
- O-acetylcarnitine [cytosol] ⇌ O-acetylcarnitine [mitochondria]. O-Acetylcarnintine Transport into Mitochondria via Diffusion (EC 3.1.3.2), encoded by SLC25A20. PMID 14598172, 977593.
- Na+ [cytosol] + O-acetylcarnitine [cytosol] ⇌ Na+ [extracellular] + O-acetylcarnitine [extracellular]. Transport of O-Acetylcarnitine, encoded by SLC22A5.
- O-acetylcarnitine [extracellular] → O-acetylcarnitine [cytosol]. Transport of Acetyl Carnitine, no gene assigned. Closed in the default model.
- 4,8-dimethylnonanoylcarnitine [peroxisome] ⇌ 4,8-dimethylnonanoylcarnitine [cytosol]. Transport of Dimethylnonanoylcarnitine from Peroxisomes to Cytosol, encoded by SLC25A20.
- (4Z,7Z,10Z,13Z,16Z)-docosapentaenoyl-CoA [cytosol] + ATP [cytosol] + H2O [cytosol] → (4Z,7Z,10Z,13Z,16Z)-docosapentaenoyl-CoA [peroxisome] + ADP [cytosol] + H+ [cytosol] + Pi [cytosol]. Transport of Docosapentenoylcoa into Peroxisomes., encoded by ABCD1 and ABCD2. PMID 18854420.
- ATP [cytosol] + H2O [cytosol] + 13-Docosenoyl Coenzyme A [cytosol] → ADP [cytosol] + H+ [cytosol] + Pi [cytosol] + 13-Docosenoyl Coenzyme A [peroxisome]. Transport of 13-Docosenoylcoa into Peroxisomes, encoded by ABCD1 and ABCD2. PMID 18854420.
- ATP [cytosol] + docosanoyl-CoA [cytosol] + H2O [cytosol] → ADP [cytosol] + docosanoyl-CoA [peroxisome] + H+ [cytosol] + Pi [cytosol]. Transport of Behenoylcoa into Peroxisomes, encoded by ABCD1 and ABCD2. PMID 18854420.
- (15Z)-tetracosenoyl-CoA [cytosol] + ATP [cytosol] + H2O [cytosol] → (15Z)-tetracosenoyl-CoA [peroxisome] + ADP [cytosol] + H+ [cytosol] + Pi [cytosol]. Transport of Nervonylcoa into Peroxisomes, encoded by ABCD1 and ABCD2. PMID 18854420.
- ATP [cytosol] + H2O [cytosol] + phytanoyl-CoA [cytosol] → ADP [cytosol] + H+ [cytosol] + phytanoyl-CoA [peroxisome] + Pi [cytosol]. Transport of Phytanoylcoa from Cytosol to Peroxisomes., encoded by ABCD3. PMID 11356164. Closed in the default model.
- (6Z,9Z,12Z,15Z)-octadecatetraenoyl-CoA [cytosol] + ATP [cytosol] + H2O [cytosol] → ADP [cytosol] + H+ [cytosol] + Pi [cytosol] + (6Z,9Z,12Z,15Z)-octadecatetraenoyl-CoA [peroxisome]. Transport of Stearidonylcoa into Peroxisomes., encoded by ABCD1.
- H+ [extracellular] + D-alanyl-D-alanine [extracellular] → H+ [cytosol] + D-alanyl-D-alanine [cytosol]. Transport of Alanylalanine by the Apical Pept1 Amino Acid Transporters, encoded by SLC15A1. PMID 7858848, 14965252, 14977407, 10330047. Closed in the default model.
- H+ [extracellular] + carnosine [extracellular] → carnosine [cytosol] + H+ [cytosol]. Transport of L-Carnosine by the Apical Pept1 Amino Acid Transporters, encoded by SLC15A1. PMID 7858848, 14965252, 14977407, 10330047. Closed in the default model.
- carnosine [extracellular] ⇌ carnosine [cytosol]. Transport of Carnosine, no gene assigned.
- Glycyl-Glycine [extracellular] → Glycyl-Glycine [cytosol]. Transport of Glycyl-Glycine by the Apical Pept1 Amino Acid Transporters, encoded by SLC15A1. PMID 7858848, 14965252, 14977407, 10330047. Closed in the default model.
- H2O + Glycyl-Glycine → 2 glycine in the cytosol. Hydrolysis of Glycylycine for Uptake, encoded by CNDP2 or CNDP1. PMID 6993048, 4652039, 4919261, 20178671, 12473676. Closed in the default model.
- H+ [extracellular] + Glycyl-Phenylalanine [extracellular] → H+ [cytosol] + Glycyl-Phenylalanine [cytosol]. Transport of Glycylphenylalanine by the Apical Pept1 Amino Acid Transporters, encoded by SLC15A1. PMID 7858848, 14965252, 14977407, 10330047. Closed in the default model.
- H+ [extracellular] + Glycylsarcosine [extracellular] → H+ [cytosol] + Glycylsarcosine [cytosol]. Transport of Glycylsarcosine by the Apical Pept1 Amino Acid Transporters, encoded by SLC15A1. PMID 7858848, 14965252, 14977407, 10330047.
- H+ [lysosome] + histidine [lysosome] → H+ [cytosol] + histidine [cytosol]. Transport of L-Histidine by Hpt3 Or Hpt4 Peptide Transporters, encoded by SLC15A3 or SLC15A4. PMID 16289537, 12905028, 17681807.
- H+ [extracellular] + Leucyl-Glycine [extracellular] → H+ [cytosol] + Leucyl-Glycine [cytosol]. Transport of Leucylglycine by the Apical Pept1 Amino Acid Transporters, encoded by SLC15A1. PMID 7858848, 14965252, 14977407, 10330047. Closed in the default model.
- H2O + Leucyl-Glycine → glycine + leucine in the cytosol. Hydrolysis of Leucylglycine, no gene assigned. Closed in the default model.
- alpha-tocopherol [cytosol] + ATP [cytosol] + H2O [cytosol] → ADP [cytosol] + alpha-tocopherol [extracellular] + H+ [cytosol] + Pi [cytosol]. Efflux of Alpha-Tocopherol into the Lyphatics in Chylomicrons, encoded by ABCA1. PMID 15213020, 17320165. Closed in the default model.
- D-3-amino-isobutanoate [cytosol] ⇌ D-3-amino-isobutanoate [mitochondria]. Transport of 3Aib_D into Mitochondria, no gene assigned.
- SAH [mitochondria] ⇌ SAH [cytosol]. Diffusion of S-Adenosyl-L-Homocysteine, no gene assigned. PMID 8283303.
- ubiquinone [extracellular] ⇌ ubiquinone [cytosol]. Transport of Q10, no gene assigned.
- dATP [cytosol] → dATP [mitochondria]. Transport of dATP into Mitochondria, no gene assigned. PMID 16816105, 17403938. Closed in the default model.
- dCTP [cytosol] → dCTP [mitochondria]. Transport of dCTP into Mitochondria, no gene assigned. PMID 16816105, 17403938. Closed in the default model.
- dGTP [cytosol] → dGTP [mitochondria]. Transport of dGTP into Mitochondria, no gene assigned. PMID 16816105, 17403938. Closed in the default model.
- DHAP [mitochondria] → DHAP [cytosol]. Transport of Dihydroxyacetone Phosphate into Cytosol, no gene assigned. Closed in the default model.
- DHAP [cytosol] → DHAP [peroxisome]. MAR04393, no gene assigned. PMID 17045662. Closed in the default model.
- dTTP [cytosol] → dTTP [mitochondria]. Transport of dTTP into Mitochondria, no gene assigned. PMID 16816105, 17403938. Closed in the default model.
- H2O + FMN → Pi + riboflavin in the extracellular. Acid Phosphatase (FMN), Extracellular, encoded by ACP1 or ALPI. Closed in the default model.
- riboflavin [cytosol] ⇌ riboflavin [extracellular]. MAR06505, no gene assigned.
- ATP [cytosol] + H2O [cytosol] + riboflavin [extracellular] → ADP [cytosol] + H+ [cytosol] + Pi [cytosol] + riboflavin [cytosol]. MAR08730, encoded by SLC52A3. Closed in the default model.
- ATP [cytosol] + H2O [cytosol] + riboflavin [cytosol] → ADP [cytosol] + H+ [cytosol] + Pi [cytosol] + riboflavin [extracellular]. Secretion of Riboflavin, encoded by SLC52A1 or SLC52A2. PMID 21854757, 20463145. Closed in the default model.
- H+ [cytosol] + K+ [extracellular] → H+ [extracellular] + K+ [cytosol]. K Transport, no gene assigned. Closed in the default model.
- NAD+ [cytosol] → NAD+ [mitochondria]. Transport of NAD into Mitochondria, no gene assigned. Closed in the default model.
- H2O + pantetheine → pantothenate + cysteamine in the extracellular. (R)-Pantetheine Amidohydrolase, no gene assigned. Closed in the default model.
- O2 + cysteamine → H+ + hypotaurine in the extracellular. Cysteamine:Oxygen Oxidoreductase, Extracellular, no gene assigned. Closed in the default model.
- Na+ [extracellular] + pantothenate [extracellular] → Na+ [cytosol] + pantothenate [cytosol]. MAR04721, encoded by SLC5A6. PMID 10334869, 12603856, 17024033, 9516450. Closed in the default model.
- pantothenate [cytosol] → pantothenate [extracellular]. Release of Pantothenate, no gene assigned. PMID 21749321. Closed in the default model.
- ATP [cytosol] + H2O [cytosol] + 2 Na+ [extracellular] + pantothenate [extracellular] → ADP [cytosol] + H+ [cytosol] + 2 Na+ [cytosol] + pantothenate [cytosol] + Pi [cytosol]. MAR08930, encoded by SLC5A6. Closed in the default model.
- pantothenate [extracellular] ⇌ pantothenate [cytosol]. Transport of (R)-Pantothenate, no gene assigned.
- 2 Na+ [extracellular] + pantothenate [extracellular] → 2 Na+ [cytosol] + pantothenate [cytosol]. MAR09607, encoded by SLC5A6. Closed in the default model.
- ATP [cytosol] + H2O [cytosol] + Na+ [extracellular] + pantothenate [extracellular] → ADP [cytosol] + H+ [cytosol] + Na+ [cytosol] + pantothenate [cytosol] + Pi [cytosol]. Pantothenate Sodium Symporter Ii, encoded by SLC5A6. PMID 10329687, 10334869, 12646417, 15561972, 9516450. Closed in the default model.
- PPi [cytosol] → PPi [mitochondria]. Diphopshate Transporter, Mitochondrial, no gene assigned. Closed in the default model.
- ATP + H+ + phosphopantetheine → PPi + dephospho-CoA in the extracellular. Phosphopantetheine Adenylyltransferase, Extracellular, no gene assigned. Closed in the default model.
- ubiquinol [cytosol] ⇌ ubiquinol [extracellular]. Transport of Ubiquinol into Lymph, no gene assigned. PMID 17482886.
- S-Sulfo-L-Cysteine [cytosol] → S-Sulfo-L-Cysteine [extracellular]. Secretion of Sulfocysteine into Extracellular Space, no gene assigned. PMID 2621485. Closed in the default model.
- ubiquinol [mitochondria] ⇌ ubiquinol [cytosol]. Transport of Ubiquinol into Cytosol, no gene assigned.
- ubiquinone [cytosol] ⇌ ubiquinone [mitochondria]. Transport of Ubiquinone into Mitochondria, no gene assigned.
- 4-hydroxyphenylpyruvate [extracellular] ⇌ 4-hydroxyphenylpyruvate [cytosol]. Transport of 3- (4-Hydroxyphenyl)Pyruvate, no gene assigned.
- 4-hydroxyphenylpyruvate [cytosol] + H+ [cytosol] → 4-hydroxyphenylpyruvate [mitochondria] + H+ [mitochondria]. MAR06781, no gene assigned. Closed in the default model.
- 3-methyl-2-oxobutyrate [extracellular] ⇌ 3-methyl-2-oxobutyrate [cytosol]. Transport of 3-Methyl-2-Oxobutanoate, no gene assigned.
- 3-methyl-2-oxobutyrate [cytosol] → 3-methyl-2-oxobutyrate [mitochondria]. MAR03746, no gene assigned. Closed in the default model.
- 3-methyl-2-oxobutyrate [cytosol] + H+ [cytosol] → 3-methyl-2-oxobutyrate [mitochondria] + H+ [mitochondria]. 3-Methyl-2-Oxobutanoate Mitochondrial Transport via Proton Symport, no gene assigned. PMID 8428987. Closed in the default model.
- 2-oxo-3-methylvalerate [extracellular] ⇌ 2-oxo-3-methylvalerate [cytosol]. Transport of 3-Methyl-2-Oxopentanoate, no gene assigned.
- 2-oxo-3-methylvalerate [cytosol] + H+ [cytosol] → 2-oxo-3-methylvalerate [mitochondria] + H+ [mitochondria]. MAR08093, no gene assigned. Closed in the default model.
- 4-methyl-2-oxopentanoate [extracellular] ⇌ 4-methyl-2-oxopentanoate [cytosol]. Transport of 4-Methyl-2-Oxopentanoate, no gene assigned.
- 4-methyl-2-oxopentanoate [cytosol] + H+ [cytosol] → 4-methyl-2-oxopentanoate [mitochondria] + H+ [mitochondria]. MAR08099, no gene assigned.
- 5-methylthioadenosine [extracellular] → 5-methylthioadenosine [cytosol]. Transport of 5-S-Methyl-5-Thioadenosine, no gene assigned. Closed in the default model.
- 2 Na+ [extracellular] + 5-oxoproline [extracellular] ⇌ 5-oxoproline [cytosol] + 2 Na+ [cytosol]. Transport of 5-Oxoprolinate, no gene assigned.
- SAH [extracellular] → SAH [cytosol]. Transport of S-Adenosyl-L-Homocysteine, no gene assigned. Closed in the default model.
- AICAR [extracellular] → AICAR [cytosol]. Transport of 5-Amino-1- (5-Phospho-D-Ribosyl)Imidazole-4-Carboxamide (EC 1.1.1.44), no gene assigned. Closed in the default model.
- anthranilate [extracellular] ⇌ anthranilate [cytosol]. Transport of Anthranilate, no gene assigned.
- N-carbamoyl-L-aspartate [extracellular] ⇌ N-carbamoyl-L-aspartate [cytosol]. Transport of N-Carbamoyl-L-Aspartate, no gene assigned.
- Na+ [extracellular] + glyceraldehyde [extracellular] ⇌ glyceraldehyde [cytosol] + Na+ [cytosol]. Transport of Glyceraldehyde, no gene assigned.
- H+ [extracellular] + 3-ureidopropionate [extracellular] → 3-ureidopropionate [cytosol] + H+ [cytosol]. Transport of 3-Ureidopropionate, no gene assigned. Closed in the default model.
- 3-ureidopropionate [extracellular] → 3-ureidopropionate [cytosol]. Transport of 3-Ureidopropionate, no gene assigned. Closed in the default model.
- 4-hydroxy-2-quinolinecarboxylic acid [extracellular] → 4-hydroxy-2-quinolinecarboxylic acid [cytosol]. Transport of Kynurenic Acid, no gene assigned. Closed in the default model.
- 3-hydroxyanthranilate [extracellular] ⇌ 3-hydroxyanthranilate [cytosol]. Transport of 3-Hydroxyanthranilate, no gene assigned.
- 2-phospho-D-glycerate [extracellular] ⇌ 2-phospho-D-glycerate [cytosol]. Transport of 2-Phospho-D-Glycerate, no gene assigned.
- phosphocholine [extracellular] ⇌ phosphocholine [cytosol]. Transport of Choline Phosphate, no gene assigned.
- phosphocholine [cytosol] → phosphocholine [lysosome]. MAR08244, no gene assigned. Closed in the default model.
- phosphocholine [cytosol] ⇌ phosphocholine [Golgi apparatus]. MAR08243, no gene assigned.
- phosphocholine [cytosol] ⇌ phosphocholine [nucleus]. Choline Phosphate Intracellular Transport, no gene assigned.
- L-cystathionine [extracellular] ⇌ L-cystathionine [cytosol]. Transport of Cystine, no gene assigned.
- dCMP [extracellular] ⇌ dCMP [cytosol]. Transport of dCMP, no gene assigned.
- dCMP [mitochondria] ⇌ dCMP [cytosol]. DCMPtm, no gene assigned.
- DHAP [extracellular] → DHAP [cytosol]. Transport of Dihydroxyacetone Phosphate, no gene assigned. Closed in the default model.
- dimethylglycine [extracellular] ⇌ dimethylglycine [cytosol]. Transport of Dimethylglycine, no gene assigned.
- dimethylglycine [cytosol] → dimethylglycine [mitochondria]. MAR08438, no gene assigned. Closed in the default model.
- fumarate [extracellular] ⇌ fumarate [cytosol]. Transport of Fumarate, no gene assigned.
- fumarate [cytosol] + Pi [mitochondria] → fumarate [mitochondria] + Pi [cytosol]. MAR03971, encoded by SLC25A10.
- sn-glycerol-3-PC [extracellular] ⇌ sn-glycerol-3-PC [cytosol]. Transport of Glycerophosphocholine, no gene assigned.
- glucuronate [extracellular] ⇌ glucuronate [cytosol]. Transport of D-Glucuronate, no gene assigned.
- glucuronate [cytosol] + H+ [cytosol] ⇌ glucuronate [lysosome] + H+ [lysosome]. MAR08887, encoded by SLC17A5.
- glucuronate [cytosol] → glucuronate [endoplasmic reticulum]. MAR08886, no gene assigned.
- xanthine [extracellular] ⇌ xanthine [cytosol]. Transport of Xanthine, no gene assigned.
- xanthine [cytosol] → xanthine [peroxisome]. MAR04647, no gene assigned. Closed in the default model.
- xanthosine-5-phosphate [extracellular] → xanthosine-5-phosphate [cytosol]. Transport of XMP, no gene assigned. Closed in the default model.
- xanthosine [extracellular] ⇌ xanthosine [cytosol]. Transport of Xanthosine, no gene assigned.
- 3-phospho-D-glycerate [extracellular] ⇌ 3-phospho-D-glycerate [cytosol]. Transport of 3-Phospho-D-Glycerate, no gene assigned.
- 3-phospho-D-glycerate [cytosol] → 3-phospho-D-glycerate [mitochondria]. MAR04367, no gene assigned. PMID 4358819. Closed in the default model.
- UDP-glucuronate [extracellular] ⇌ UDP-glucuronate [cytosol]. Transport of UDP-Glucuronate, no gene assigned.
- UDP-glucuronate [cytosol] + UDP-N-acetylglucosamine [cytosol] → 2 H+ [cytosol] + hyaluronan biosynthesis, precursor 1 [extracellular] + 2 UDP [cytosol]. MAR07568 (EC 2.4.1.212), encoded by HAS3 or HAS1 or HAS2. Closed in the default model.
- hyaluronan biosynthesis, precursor 1 [extracellular] + UDP-glucuronate [cytosol] + UDP-N-acetylglucosamine [cytosol] → 2 H+ [cytosol] + hyaluronate [extracellular] + 2 UDP [cytosol]. MAR07569 (EC 2.4.1.212), encoded by HAS3 or HAS1 or HAS2. Closed in the default model.
- hyaluronate [extracellular] → hyaluronate [lysosome]. MAR07570, no gene assigned.
- UDP-glucuronate [cytosol] → UDP-glucuronate [endoplasmic reticulum]. MAR04123, no gene assigned. PMID 16611737, 18307097. Closed in the default model.
- IMP [extracellular] ⇌ IMP [cytosol]. Transport of IMP, no gene assigned.
- sn-glycerol-3-phosphate [extracellular] ⇌ sn-glycerol-3-phosphate [cytosol]. Transport of Glycerophosphoric Acid, no gene assigned.
- Pi [mitochondria] + sn-glycerol-3-phosphate [cytosol] → Pi [cytosol] + sn-glycerol-3-phosphate [mitochondria]. MAR06389, encoded by SLC37A1. PMID 12811562. Closed in the default model.
- sn-glycerol-3-phosphate [cytosol] → sn-glycerol-3-phosphate [mitochondria]. MAR08891, no gene assigned.
- sn-glycerol-3-phosphate [cytosol] → sn-glycerol-3-phosphate [peroxisome]. MAR05414, no gene assigned. PMID 17045662. Closed in the default model.
- nicotinate ribonucleotide [extracellular] → nicotinate ribonucleotide [cytosol]. Transport of Nicotinate D-Ribonucleotide, no gene assigned. Closed in the default model.
- nicotinate ribonucleotide [cytosol] → nicotinate ribonucleotide [nucleus]. MAR04275, no gene assigned. Closed in the default model.
- orotidine-5-phosphate [extracellular] ⇌ orotidine-5-phosphate [cytosol]. Transport of Orotidylic Acid, no gene assigned.
- ATP [cytosol] + H2O [cytosol] + heme [cytosol] → ADP [cytosol] + H+ [cytosol] + heme [extracellular] + Pi [cytosol]. Heme Transport by ABCg2, encoded by ABCG2. Closed in the default model.
- argininosuccinate [cytosol] → argininosuccinate [extracellular]. Transport of L-Arginosuccinic Acid, no gene assigned.
- azelaic acid [cytosol] ⇌ azelaic acid [extracellular]. Transport of Azelaic Acid (C08261, Azelate), Extracellular, no gene assigned.
- 3-Methyl-Thio-Propionate [cytosol] → 3-Methyl-Thio-Propionate [extracellular]. Secretion of 3-Methyl-Thio-Propionate (EC 3.1.1.3), no gene assigned. PMID 3899101, 3085650, 1770796, 3689352. Closed in the default model.
- Glycerol 2-Phosphate → sn-glycerol-3-phosphate in the cytosol. Formation of Glycerol-3-Phosphate (EC 3.1.1.4), no gene assigned. PMID 182119, 3829393. Closed in the default model.
- H+ [cytosol] + Phenyllactate [cytosol] → H+ [extracellular] + Phenyllactate [extracellular]. Transport of Phenyl Lactate (EC 3.1.1.4), no gene assigned. Closed in the default model.
- 21-hydroxypregnenolone [cytosol] + ATP [cytosol] + H2O [cytosol] → ADP [cytosol] + H+ [cytosol] + Pi [cytosol] + 21-hydroxypregnenolone [extracellular]. Transport of 21-Hydroxypregnenolone, Active Transport (EC 3.1.1.4), no gene assigned. Closed in the default model.
- 21-hydroxypregnenolone [cytosol] ⇌ 21-hydroxypregnenolone [extracellular]. Transport of 21-Hydroxypregnenolone, Diffusion (EC 3.1.1.4), no gene assigned.
- 4-hydroxyphenyllactate [cytosol] + H+ [cytosol] ⇌ H+ [extracellular] + 4-hydroxyphenyllactate [extracellular]. Transport of 3- (4-Hydroxyphenyl)Lactate (EC 3.1.1.4), no gene assigned.
- 3-(3-Hydroxy-Phenyl)Propionate Hydroxy Derivative Glucuronide [cytosol] ⇌ 3-(3-Hydroxy-Phenyl)Propionate Hydroxy Derivative Glucuronide [extracellular]. Transport of 3- (3-Hydroxy-Phenyl)Propionate Hydroxy Derivative Glucuronide into Urine (EC 3.1.1.4), no gene assigned. PMID 11375750.
- hydracrylate [cytosol] ⇌ hydracrylate [extracellular]. Transpot of 3-Hydroxypropionate (EC 3.1.1.4), no gene assigned.
- 3-methoxytyramine [cytosol] → 3-methoxytyramine [extracellular]. Transport of 3-Methoxytyramine, Diffusion (EC 3.1.1.4), no gene assigned. Closed in the default model.
- 3-ureidoisobutyrate [cytosol] → 3-ureidoisobutyrate [extracellular]. Transport of 3-Ureidoisobutyrate, Diffusion (EC 3.1.1.4), no gene assigned. Closed in the default model.
- 4-acetamidobutanoate [extracellular] ⇌ 4-acetamidobutanoate [cytosol]. Diffusion of 4-Acetamidobutanoate (EC 3.1.1.4), no gene assigned.
- gamma-butyrobetaine [cytosol] + Na+ [cytosol] → Na+ [extracellular] + gamma-butyrobetaine [extracellular]. Transport of 4- (Trimethylammonio)Butanoate, Sodium Symport (EC 3.1.1.4), no gene assigned. Closed in the default model.
- gamma-butyrobetaine [cytosol] + H+ [cytosol] ⇌ H+ [extracellular] + gamma-butyrobetaine [extracellular]. Transport of 4- (Trimethylammonio)Butanoate, Proton Symport (EC 3.1.1.4), no gene assigned.
- 5,6-Dihydrouracil [cytosol] + Na+ [cytosol] ⇌ Na+ [extracellular] + 5,6-Dihydrouracil [extracellular]. Transport of 5, 6-Dihydrouracil, Sodium Symport (EC 3.1.1.4), no gene assigned.
- 5,6-Dihydrouracil [cytosol] → 5,6-Dihydrouracil [extracellular]. Transport of 5, 6-Dihydrouracil, Diffusion (EC 3.1.1.4), no gene assigned. Closed in the default model.
- 5(S)-HPETE [cytosol] + ATP [cytosol] + H2O [cytosol] → ADP [cytosol] + H+ [cytosol] + Pi [cytosol] + 5(S)-HPETE [extracellular]. Transport of 5(S)-HPETE, Active Transport (EC 3.1.1.4), no gene assigned. PMID 9831619, 5555776, 23104810. Closed in the default model.
- 5(S)-HPETE [cytosol] ⇌ 5(S)-HPETE [extracellular]. Transport of 5(S)-HPETE, Diffusion (EC 3.1.1.4), no gene assigned.
- D-Arabitol [extracellular] ⇌ D-Arabitol [cytosol]. D-Arabitol Transport via Diffusion (EC 3.1.1.4), no gene assigned.
- H+ [extracellular] + D-Arabitol [extracellular] → H+ [cytosol] + D-Arabitol [cytosol]. D-Arabitol Transport in via Proton Symporter (EC 3.1.1.4), no gene assigned. Closed in the default model.
- N-acetyl-L-glutamate [cytosol] → N-acetyl-L-glutamate [extracellular]. Transport of N-Acetyl-L-Glutamate, Diffusion (EC 3.1.1.4), no gene assigned. Closed in the default model.
- Acetyl-Glycine [mitochondria] ⇌ Acetyl-Glycine [cytosol]. Intra-Cellular Transport of Acetyl-Glycine (EC 3.1.1.4), no gene assigned. PMID 24816252.
- Acetyl-Glycine [cytosol] ⇌ Acetyl-Glycine [extracellular]. Extracellular Transport of Acetyl-Glycine (EC 3.1.1.4), no gene assigned. PMID 24816252.
- Acetyl-L-Lysine [mitochondria] → Acetyl-L-Lysine [cytosol]. Intracellular Transport of Acetyl-Lysine (EC 3.1.1.4), no gene assigned. Closed in the default model.
- Acetyl-L-Lysine [cytosol] → Acetyl-L-Lysine [extracellular]. Transport of Acetyl-Lysine, Extracellular (EC 3.1.1.4), no gene assigned. Closed in the default model.
- N-acetylornithine [cytosol] ⇌ N-acetylornithine [extracellular]. Diffusion of N(2)-Acetyl-L-Ornithine (EC 3.1.1.4), no gene assigned.
- Acetyl-Threonine [mitochondria] → Acetyl-Threonine [cytosol]. Intra-Cellular Transport of Acetyl-Threonine (EC 3.1.1.4), no gene assigned. PMID 24816252. Closed in the default model.
- Acetyl-Threonine [cytosol] → Acetyl-Threonine [extracellular]. Extracellular Transport of Acetyl-Threonine (EC 3.1.1.4), no gene assigned. PMID 24816252. Closed in the default model.
- Adipic Acid [cytosol] ⇌ Adipic Acid [extracellular]. Transport of Adipic Acid, Diffusion (EC 3.1.1.4), no gene assigned. PMID 20086080, 16829065, 19801636, 10446294.
- 2-Hydroxyadipic Acid [cytosol] → 2-Hydroxyadipic Acid [extracellular]. Secretion of 2-Hydroxyadipic Acid (EC 3.1.1.4), no gene assigned. Closed in the default model.
- allantoin [cytosol] ⇌ allantoin [extracellular]. Transport of Allantoin (EC 3.1.1.4), no gene assigned.
- SAM [cytosol] ⇌ SAM [extracellular]. Transport of S-Adenosyl-L-Methionine, Paracellular Transport (EC 3.1.1.4), no gene assigned. PMID 15901349.
- 19-Hydroxyandrost-4-Ene-3,17-Dione [cytosol] → 19-Hydroxyandrost-4-Ene-3,17-Dione [extracellular]. Secretion of 19-Hydroxyandrost-4-Ene-3, 17-Dione (EC 3.1.2.2), no gene assigned. Closed in the default model.
- biliverdin [cytosol] + Na+ [cytosol] → Na+ [extracellular] + biliverdin [extracellular]. Transport of Biliverdin (EC 3.1.2.2), no gene assigned. Closed in the default model.
- (S)-2-aminobutanoate [cytosol] ⇌ (S)-2-aminobutanoate [extracellular]. (S)-2-Aminobutanoate (EC 3.1.2.2), no gene assigned.
- Na+ [cytosol] + N-acetylmethionine [cytosol] → Na+ [extracellular] + N-acetylmethionine [extracellular]. Transport of N-Acetylmethionine, Extracellular (EC 3.1.4.2), encoded by SLC13A3. PMID 15337171, 21554324. Closed in the default model.
- N-acetylmethionine [cytosol] → N-acetylmethionine [mitochondria]. Transport of N-Acetylmethionine, Intracellular (EC 3.5.1.17), no gene assigned. PMID 15337171, 21554324. Closed in the default model.
- lithocholate [endoplasmic reticulum] → lithocholate [cytosol]. Transport of Lithocholate, Intracellular, no gene assigned. Closed in the default model.
- lithocholate [peroxisome] → lithocholate [cytosol]. Transport of Lithocholate, Intracellular, no gene assigned. Closed in the default model.
- 3alpha,12alpha-dihydroxy-5beta-cholanate [cytosol] + ATP [cytosol] + H2O [cytosol] → ADP [cytosol] + H+ [cytosol] + Pi [cytosol] + 3alpha,12alpha-dihydroxy-5beta-cholanate [extracellular]. Transport of Deoxycholate, encoded by ABCB11 or ABCC3 or ABCC11.
- 13(S)-HPODE [cytosol] + ATP [cytosol] + H2O [cytosol] → ADP [cytosol] + H+ [cytosol] + Pi [cytosol] + 13(S)-HPODE [extracellular]. Transport of 13(S)-HPODE, Active, no gene assigned. PMID 9831619, 5555776, 23104810. Closed in the default model.
- 13(S)-HPODE [cytosol] ⇌ 13(S)-HPODE [extracellular]. Transport of 13(S)-HPODE, Diffusion, no gene assigned.
- 5(S)-HETE [cytosol] + ATP [cytosol] + H2O [cytosol] → ADP [cytosol] + H+ [cytosol] + Pi [cytosol] + 5(S)-HETE [extracellular]. Transport of 5(S)-HETE, Active Transport, no gene assigned. PMID 9831619, 5555776, 23104810. Closed in the default model.
- 5(S)-HETE [cytosol] ⇌ 5(S)-HETE [extracellular]. Transport of 5(S)-HETE, Diffusion, no gene assigned.
- ATP [cytosol] + H2O [cytosol] + taurodeoxycholate [cytosol] → ADP [cytosol] + H+ [cytosol] + Pi [cytosol] + taurodeoxycholate [extracellular]. Transport of Taurodeoxycholate, encoded by ABCB11 or ABCC3 or ABCC11. Closed in the default model.
- prostaglandin A2 [mitochondria] → prostaglandin A2 [cytosol]. Transport of Prostaglandin A2, Intracellular, no gene assigned. Closed in the default model.
- prostaglandin J2 [cytosol] → prostaglandin J2 [extracellular]. Transport of Prostaglandin J2, Diffusion, no gene assigned. Closed in the default model.
- H+ [cytosol] + lipoxin A4 [cytosol] ⇌ H+ [extracellular] + lipoxin A4 [extracellular]. Transport of Lipoxin A4, Proton Symport, no gene assigned. PMID 7810593.
- H+ [cytosol] + lipoxin B4 [cytosol] → H+ [extracellular] + lipoxin B4 [extracellular]. Transport of Lipoxin B4, Proton Symport, no gene assigned. PMID 7810593. Closed in the default model.
- anandamide [cytosol] ⇌ anandamide [extracellular]. Transport of Anandamide, Diffusion, no gene assigned. PMID 15979096, 15930521.
- 5,6-EET [cytosol] + ATP [cytosol] + H2O [cytosol] → ADP [cytosol] + H+ [cytosol] + Pi [cytosol] + 5,6-EET [extracellular]. Transport of 5, 6-EET, Active Transport, no gene assigned. PMID 9831619, 5555776, 23104810. Closed in the default model.
- 5,6-EET [cytosol] ⇌ 5,6-EET [extracellular]. Transport of 5, 6-EET, Diffusion, no gene assigned.
- 8,9-EET [cytosol] ⇌ 8,9-EET [extracellular]. Transport of 8, 9-EET, Diffusion, no gene assigned.
- 8,9-EET [cytosol] + ATP [cytosol] + H2O [cytosol] → ADP [cytosol] + H+ [cytosol] + Pi [cytosol] + 8,9-EET [extracellular]. Transport of 8, 9-EET, Active Transport, no gene assigned. PMID 9831619, 5555776, 23104810. Closed in the default model.
- 9(10)-EpOME [cytosol] + ATP [cytosol] + H2O [cytosol] → ADP [cytosol] + H+ [cytosol] + Pi [cytosol] + 9(10)-EpOME [extracellular]. Transport of 9 (10)-Epome, Active Transport, no gene assigned. PMID 9831619, 5555776, 23104810. Closed in the default model.
- 9(10)-EpOME [cytosol] ⇌ 9(10)-EpOME [extracellular]. Transport of 9 (10)-Epome, Diffusion, no gene assigned.
- 12(13)-EpOME [cytosol] + ATP [cytosol] + H2O [cytosol] → ADP [cytosol] + H+ [cytosol] + Pi [cytosol] + 12(13)-EpOME [extracellular]. Transport of 12 (13)-Epome, FATP, no gene assigned. PMID 9831619, 5555776, 23104810. Closed in the default model.
- 12(13)-EpOME [cytosol] ⇌ 12(13)-EpOME [extracellular]. Transport of 12 (13)-Epome, Diffusion, no gene assigned.
- 6-oxo-prostaglandin F1alpha [endoplasmic reticulum] ⇌ 6-oxo-prostaglandin F1alpha [cytosol]. Transport of 6-Oxo-Prostaglandin F1Alpha, Intracellular, no gene assigned.
- ATP [cytosol] + H2O [cytosol] + 5beta-cholestane-3alpha,7alpha,12alpha,24s,25-pentol [cytosol] → ADP [cytosol] + H+ [cytosol] + Pi [cytosol] + 5beta-cholestane-3alpha,7alpha,12alpha,24s,25-pentol [extracellular]. Transport of 5Beta-Cholestane-3Alpha, 7Alpha, 12Alpha, 24S, 25-Pentol, Active Transport, encoded by ABCB11 or ABCC3 or ABCC11. Closed in the default model.